Transport, periplasmatic in Escherichia coli EC1845 (part 1 of 6)
Subsystem of AGORA2 Escherichia coli EC1845, a genome-scale metabolic model of Escherichia coli EC1845, version 2.01. It holds 1139 reactions.

reaction | equation | compartment | EC | gene rule | PMID
15DAPtex: 1,5-Diaminopentane diffusion extracellular to periplasm | 1,5-Diaminopentane [extracellular space] <-> 1,5-Diaminopentane [periplasm] | several | - | - | -
CADVtpp: Lysine/Cadaverine antiporter, periplasmatic | 1,5-Diaminopentane [cytosol] + H+ [periplasm] + L-lysine [periplasm] <-> 1,5-Diaminopentane [periplasm] + H+ [cytosol] + L-lysine [cytosol] | several | - | - | -
LYSt2rpp: L-lysine reversible transport via proton symport, periplasmatic | H+ [periplasm] + L-lysine [periplasm] <-> H+ [cytosol] + L-lysine [cytosol] | several | - | - | -
LYSt3pp: L-lysine transport out via proton antiport (cytoplasm to extracellular), periplasmatic | H+ [periplasm] + L-lysine [cytosol] -> H+ [cytosol] + L-lysine [periplasm] | several | - | - | -
LYS_Ltex: L-lysine diffusion extracellular to periplasm | L-lysine [extracellular space] <-> L-lysine [periplasm] | several | - | - | -
15DAPtpp: 1,5-Diaminopentane (cadaverine) export, periplasmatic | 1,5-Diaminopentane [cytosol] -> 1,5-Diaminopentane [periplasm] | several | - | - | -
1HIBUPGLU_Stex: 1-hydroxy S-ibuprofen-glucuronide diffusion extracellular to periplasm | 1-hydroxy S-ibuprofen-glucuronide [extracellular space] <-> 1-hydroxy S-ibuprofen-glucuronide [periplasm] | several | - | - | -
1HIBUPGLU_St2pp: Glucuronate transport in via proton symport (in),1-hydroxy S-ibuprofen-glucuronide, periplasmatic | 1-hydroxy S-ibuprofen-glucuronide [periplasm] + H+ [periplasm] -> 1-hydroxy S-ibuprofen-glucuronide [cytosol] + H+ [cytosol] | several | - | - | -
1HIBUP_Stepp: beta-glucuronidase reaction product export,1-hydroxy S-ibuprofen, periplasmatic | 1-hydroxy S-ibuprofen [cytosol] -> 1-hydroxy S-ibuprofen [periplasm] | several | - | - | -
1HIBUP_Stex: 1-hydroxy S-ibuprofen diffusion extracellular to periplasm | 1-hydroxy S-ibuprofen [extracellular space] <-> 1-hydroxy S-ibuprofen [periplasm] | several | - | - | -
1HMDGLUCtex: 1-OH-midazolam-glucuronide diffusion extracellular to periplasm | 1-OH-midazolam-glucuronide [extracellular space] <-> 1-OH-midazolam-glucuronide [periplasm] | several | - | - | -
1HMDGLUCt2pp: Glucuronate transport in via proton symport 1-OH-midazolam-glucuronide, periplasmatic | 1-OH-midazolam-glucuronide [periplasm] + H+ [periplasm] -> 1-OH-midazolam-glucuronide [cytosol] + H+ [cytosol] | several | - | - | -
1OHMDZtepp: beta-glucuronidase reaction product export 1-OH-midazolam, periplasmatic | 1-OH-midazolam [cytosol] -> 1-OH-midazolam [periplasm] | several | - | - | -
1OHMDZtex: 1-OH-midazolam diffusion extracellular to periplasm | 1-OH-midazolam [extracellular space] <-> 1-OH-midazolam [periplasm] | several | - | - | -
2DDGLCNtex: 2-Dehydro-3-deoxy-D-gluconate diffusion extracellular to periplasm | 2-Dehydro-3-deoxy-D-gluconate [extracellular space] <-> 2-Dehydro-3-deoxy-D-gluconate [periplasm] | several | - | - | -
DDGLCNt2rpp: 2-dehydro-3-deoxy-D-gluconate transport via proton symport, reversible, periplasmatic | 2-Dehydro-3-deoxy-D-gluconate [periplasm] + H+ [periplasm] <-> 2-Dehydro-3-deoxy-D-gluconate [cytosol] + H+ [cytosol] | several | - | - | -
2DMMQ8tex: 2-Demethylmenaquinone 8 diffusion extracellular to periplasm | 2-Demethylmenaquinone 8 [extracellular space] <-> 2-Demethylmenaquinone 8 [periplasm] | several | - | - | -
2DMMQ8abcpp: 2-Demethylmenaquinone 8 uptake via ABC transporter, periplasmatic | 2-Demethylmenaquinone 8 [periplasm] + ATP [cytosol] + H2O [cytosol] -> 2-Demethylmenaquinone 8 [cytosol] + ADP [cytosol] + H+ [cytosol] + phosphate [cytosol] | several | - | - | -
2HATVACIDGLUCtex: 2-hydroxy-atorvastatin-acyl-glucuronide diffusion extracellular to periplasm | 2-hydroxy-atorvastatin-acyl-glucuronide [extracellular space] <-> 2-hydroxy-atorvastatin-acyl-glucuronide [periplasm] | several | - | - | -
2HATVACIDGLUCt2pp: Glucuronate transport in via proton symport 2-hydroxy-atorvastatin-acyl-glucuronide, periplasmatic | 2-hydroxy-atorvastatin-acyl-glucuronide [periplasm] + H+ [periplasm] -> 2-hydroxy-atorvastatin-acyl-glucuronide [cytosol] + H+ [cytosol] | several | - | - | -
2HATVACIDtepp: beta-glucuronidase reaction product export 2-hydroxy-atorvastatin-acid / ortho-hydroxy-atorvastatin acid, periplasmatic | 2-hydroxy-atorvastatin-acid / ortho-hydroxy-atorvastatin acid [cytosol] -> 2-hydroxy-atorvastatin-acid / ortho-hydroxy-atorvastatin acid [periplasm] | several | - | - | -
2HATVACIDtex: 2-hydroxy-atorvastatin-acid / ortho-hydroxy-atorvastatin acid diffusion extracellular to periplasm | 2-hydroxy-atorvastatin-acid / ortho-hydroxy-atorvastatin acid [extracellular space] <-> 2-hydroxy-atorvastatin-acid / ortho-hydroxy-atorvastatin acid [periplasm] | several | - | - | -
2HATVLACGLUCtex: 2-hydroxy-atorvastatin-lactone-glucuronide diffusion extracellular to periplasm | 2-hydroxy-atorvastatin-lactone-glucuronide [extracellular space] <-> 2-hydroxy-atorvastatin-lactone-glucuronide [periplasm] | several | - | - | -
2HATVLACGLUCt2pp: Glucuronate transport in via proton symport 2-hydroxy-atorvastatin-lactone-glucuronide, periplasmatic | 2-hydroxy-atorvastatin-lactone-glucuronide [periplasm] + H+ [periplasm] -> 2-hydroxy-atorvastatin-lactone-glucuronide [cytosol] + H+ [cytosol] | several | - | - | -
2HATVLACtepp: beta-glucuronidase reaction product export 2-hydroxy-atorvastatin-lactone / ortho-hydroxy-atorvastatin lactone, periplasmatic | 2-hydroxy-atorvastatin-lactone / ortho-hydroxy-atorvastatin lactone [cytosol] -> 2-hydroxy-atorvastatin-lactone / ortho-hydroxy-atorvastatin lactone [periplasm] | several | - | - | -
2HATVLACtex: 2-hydroxy-atorvastatin-lactone / ortho-hydroxy-atorvastatin lactone diffusion extracellular to periplasm | 2-hydroxy-atorvastatin-lactone / ortho-hydroxy-atorvastatin lactone [extracellular space] <-> 2-hydroxy-atorvastatin-lactone / ortho-hydroxy-atorvastatin lactone [periplasm] | several | - | - | -
2HIBUPGLU_Stex: 2-hydroxy S-ibuprofen-glucuronide diffusion extracellular to periplasm | 2-hydroxy S-ibuprofen-glucuronide [extracellular space] <-> 2-hydroxy S-ibuprofen-glucuronide [periplasm] | several | - | - | -
2HIBUPGLU_St2pp: Glucuronate transport in via proton symport (in),2-hydroxy S-ibuprofen-glucuronide, periplasmatic | 2-hydroxy S-ibuprofen-glucuronide [periplasm] + H+ [periplasm] -> 2-hydroxy S-ibuprofen-glucuronide [cytosol] + H+ [cytosol] | several | - | - | -
2HIBUP_Stepp: beta-glucuronidase reaction product export,2-hydroxy-S-ibuprofen, periplasmatic | 2-hydroxy-S-ibuprofen [cytosol] -> 2-hydroxy-S-ibuprofen [periplasm] | several | - | - | -
2HIBUP_Stex: 2-hydroxy-S-ibuprofen diffusion extracellular to periplasm | 2-hydroxy-S-ibuprofen [extracellular space] <-> 2-hydroxy-S-ibuprofen [periplasm] | several | - | - | -
2OBUTtex: 2-Oxobutanoate diffusion extracellular to periplasm | 2-Oxobutanoate [extracellular space] <-> 2-Oxobutanoate [periplasm] | several | - | - | -
2OBUTt2rpp: 2-Oxobutanoate transport via proton symport, reversible, periplasmatic | 2-Oxobutanoate [periplasm] + H+ [periplasm] <-> 2-Oxobutanoate [cytosol] + H+ [cytosol] | several | - | - | -
2OH_CBZ_GLCtex: 2-Hydroxy Carbamazepine Glucuronide diffusion extracellular to periplasm | 2-Hydroxy Carbamazepine Glucuronide [extracellular space] <-> 2-Hydroxy Carbamazepine Glucuronide [periplasm] | several | - | - | -
2OH_CBZ_GLCt2pp: Glucuronate transport in via proton symport 2-Hydroxy Carbamazepine Glucuronide, periplasmatic | 2-Hydroxy Carbamazepine Glucuronide [periplasm] + H+ [periplasm] -> 2-Hydroxy Carbamazepine Glucuronide [cytosol] + H+ [cytosol] | several | - | - | -
2OH_CBZtepp: beta-glucuronidase reaction product export 2-Hydroxycarbamazepine, periplasmatic | 2-Hydroxycarbamazepine [cytosol] -> 2-Hydroxycarbamazepine [periplasm] | several | - | - | -
2OH_CBZtex: 2-Hydroxycarbamazepine diffusion extracellular to periplasm | 2-Hydroxycarbamazepine [extracellular space] <-> 2-Hydroxycarbamazepine [periplasm] | several | - | - | -
2OH_MTZ_GLCtex: 2-Hydroxymetronidazole Glucuronide diffusion extracellular to periplasm | 2-Hydroxymetronidazole Glucuronide [extracellular space] <-> 2-Hydroxymetronidazole Glucuronide [periplasm] | several | - | - | -
2OH_MTZ_GLCt2pp: Glucuronate transport in via proton symport 2-Hydroxymetronidazole Glucuronide, periplasmatic | 2-Hydroxymetronidazole Glucuronide [periplasm] + H+ [periplasm] -> 2-Hydroxymetronidazole Glucuronide [cytosol] + H+ [cytosol] | several | - | - | -
2OH_MTZtepp: beta-glucuronidase reaction product export 2-Hydroxymetronidazole, periplasmatic | 2-Hydroxymetronidazole [cytosol] -> 2-Hydroxymetronidazole [periplasm] | several | - | - | -
2OH_MTZtex: 2-Hydroxymetronidazole diffusion extracellular to periplasm | 2-Hydroxymetronidazole [extracellular space] <-> 2-Hydroxymetronidazole [periplasm] | several | - | - | -
34DHPHEtex: L-dopa diffusion extracellular to periplasm | L-dopa [extracellular space] <-> L-dopa [periplasm] | several | - | - | -
DOPA34DHPHEtpp: L-Dopa/Dopamine antiport, periplasmatic | L-dopa [periplasm] + Dopamine [cytosol] <-> L-dopa [cytosol] + Dopamine [periplasm] | several | - | - | -
DOPAtex: Dopamine diffusion extracellular to periplasm | Dopamine [extracellular space] <-> Dopamine [periplasm] | several | - | - | -
3HIBUPGLU_Stex: 3-hydroxy S-ibuprofen-glucuronide diffusion extracellular to periplasm | 3-hydroxy S-ibuprofen-glucuronide [extracellular space] <-> 3-hydroxy S-ibuprofen-glucuronide [periplasm] | several | - | - | -
3HIBUPGLU_St2pp: Glucuronate transport in via proton symport (in),3-hydroxy S-ibuprofen-glucuronide, periplasmatic | 3-hydroxy S-ibuprofen-glucuronide [periplasm] + H+ [periplasm] -> 3-hydroxy S-ibuprofen-glucuronide [cytosol] + H+ [cytosol] | several | - | - | -
3HIBUP_Stepp: beta-glucuronidase reaction product export,3-hydroxy S-ibuprofen, periplasmatic | 3-hydroxy S-ibuprofen [cytosol] -> 3-hydroxy S-ibuprofen [periplasm] | several | - | - | -
3HIBUP_Stex: 3-hydroxy S-ibuprofen diffusion extracellular to periplasm | 3-hydroxy S-ibuprofen [extracellular space] <-> 3-hydroxy S-ibuprofen [periplasm] | several | - | - | -
3MEACMPtepp: beta-glucuronidase reaction product export 3-methoxy-acetaminophen, periplasmatic | 3-methoxy-acetaminophen [cytosol] -> 3-methoxy-acetaminophen [periplasm] | several | - | - | -
3MEACMPtex: 3-methoxy-acetaminophen diffusion extracellular to periplasm | 3-methoxy-acetaminophen [extracellular space] <-> 3-methoxy-acetaminophen [periplasm] | several | - | - | -
3OH_CBZ_GLCtex: 3-Hydroxy Carbamazepine Glucuronide diffusion extracellular to periplasm | 3-Hydroxy Carbamazepine Glucuronide [extracellular space] <-> 3-Hydroxy Carbamazepine Glucuronide [periplasm] | several | - | - | -
3OH_CBZ_GLCt2pp: Glucuronate transport in via proton symport 3-Hydroxy Carbamazepine Glucuronide, periplasmatic | 3-Hydroxy Carbamazepine Glucuronide [periplasm] + H+ [periplasm] -> 3-Hydroxy Carbamazepine Glucuronide [cytosol] + H+ [cytosol] | several | - | - | -
3OH_CBZtepp: beta-glucuronidase reaction product export 3-Hydroxycarbamazepine, periplasmatic | 3-Hydroxycarbamazepine [cytosol] -> 3-Hydroxycarbamazepine [periplasm] | several | - | - | -
3OH_CBZtex: 3-Hydroxycarbamazepine diffusion extracellular to periplasm | 3-Hydroxycarbamazepine [extracellular space] <-> 3-Hydroxycarbamazepine [periplasm] | several | - | - | -
3OH_DLOR_GLCtex: 3-Hydroxydesloratadine Glucuronide diffusion extracellular to periplasm | 3-Hydroxydesloratadine Glucuronide [extracellular space] <-> 3-Hydroxydesloratadine Glucuronide [periplasm] | several | - | - | -
3OH_DLOR_GLCt2pp: Glucuronate transport in via proton symport 3-Hydroxydesloratadine Glucuronide, periplasmatic | 3-Hydroxydesloratadine Glucuronide [periplasm] + H+ [periplasm] -> 3-Hydroxydesloratadine Glucuronide [cytosol] + H+ [cytosol] | several | - | - | -
3OH_DLORtepp: beta-glucuronidase reaction product export 3-Hydroxydesloratadine, periplasmatic | 3-Hydroxydesloratadine [cytosol] -> 3-Hydroxydesloratadine [periplasm] | several | - | - | -
3OH_DLORtex: 3-Hydroxydesloratadine diffusion extracellular to periplasm | 3-Hydroxydesloratadine [extracellular space] <-> 3-Hydroxydesloratadine [periplasm] | several | - | - | -
3OH_MDEA_GLCtex: 3-Hydroxy N-Desethylamiodarone Glucuronide (3-Hydroxy_MDEA_Glc) (M15) diffusion extracellular to periplasm | 3-Hydroxy N-Desethylamiodarone Glucuronide (3-Hydroxy_MDEA_Glc) (M15) [extracellular space] <-> 3-Hydroxy N-Desethylamiodarone Glucuronide (3-Hydroxy_MDEA_Glc) (M15) [periplasm] | several | - | - | -
3OH_MDEA_GLCt2pp: Glucuronate transport in via proton symport 3-Hydroxy N-Desethylamiodarone Glucuronide (3-Hydroxy_MDEA_Glc) (M15), periplasmatic | 3-Hydroxy N-Desethylamiodarone Glucuronide (3-Hydroxy_MDEA_Glc) (M15) [periplasm] + H+ [periplasm] -> 3-Hydroxy N-Desethylamiodarone Glucuronide (3-Hydroxy_MDEA_Glc) (M15) [cytosol] + H+ [cytosol] | several | - | - | -
3OH_MDEAtepp: beta-glucuronidase reaction product export 3-Hydroxy N-Desethylamiodarone (3-Hydroxy_MDEA) (M8), periplasmatic | 3-Hydroxy N-Desethylamiodarone (3-Hydroxy_MDEA) (M8) [cytosol] -> 3-Hydroxy N-Desethylamiodarone (3-Hydroxy_MDEA) (M8) [periplasm] | several | - | - | -
3OH_MDEAtex: 3-Hydroxy N-Desethylamiodarone (3-Hydroxy_MDEA) (M8) diffusion extracellular to periplasm | 3-Hydroxy N-Desethylamiodarone (3-Hydroxy_MDEA) (M8) [extracellular space] <-> 3-Hydroxy N-Desethylamiodarone (3-Hydroxy_MDEA) (M8) [periplasm] | several | - | - | -
3OH_MXN_GLCtex: 3-Hydroxymorphinan O-Glucuronide diffusion extracellular to periplasm | 3-Hydroxymorphinan O-Glucuronide [extracellular space] <-> 3-Hydroxymorphinan O-Glucuronide [periplasm] | several | - | - | -
3OH_MXN_GLCt2pp: Glucuronate transport in via proton symport 3-Hydroxymorphinan O-Glucuronide, periplasmatic | 3-Hydroxymorphinan O-Glucuronide [periplasm] + H+ [periplasm] -> 3-Hydroxymorphinan O-Glucuronide [cytosol] + H+ [cytosol] | several | - | - | -
3OH_MXNtepp: beta-glucuronidase reaction product export 3-Hydroxymorphinan, periplasmatic | 3-Hydroxymorphinan [cytosol] -> 3-Hydroxymorphinan [periplasm] | several | - | - | -
3OH_MXNtex: 3-Hydroxymorphinan diffusion extracellular to periplasm | 3-Hydroxymorphinan [extracellular space] <-> 3-Hydroxymorphinan [periplasm] | several | - | - | -
4ABUTtex: 4-Aminobutanoate diffusion extracellular to periplasm | 4-Aminobutanoate [extracellular space] <-> 4-Aminobutanoate [periplasm] | several | - | - | -
ABUTt2pp: 4-aminobutyrate reversible transport in via proton symport, irreversible, periplasmatic | 4-Aminobutanoate [periplasm] + H+ [periplasm] -> 4-Aminobutanoate [cytosol] + H+ [cytosol] | several | - | - | -
GLUABUTt7pp: 4-aminobutyrate/glutamate antiport, periplasmatic | 4-Aminobutanoate [cytosol] + L-glutamate [periplasm] <-> 4-Aminobutanoate [periplasm] + L-glutamate [cytosol] | several | - | - | -
4ABZtex: 4-Aminobenzoate diffusion extracellular to periplasm | 4-Aminobenzoate [extracellular space] <-> 4-Aminobenzoate [periplasm] | several | - | - | -
4ABZt2pp: 4-aminobenzoic acid transport via proton symport, periplasmatic | 4-Aminobenzoate [periplasm] + H+ [periplasm] -> 4-Aminobenzoate [cytosol] + H+ [cytosol] | several | - | - | -
4DH_TPNO_1GLCtex: 4-Dehydroxytempol 1-O-Glucuronide diffusion extracellular to periplasm | 4-Dehydroxytempol 1-O-Glucuronide [extracellular space] <-> 4-Dehydroxytempol 1-O-Glucuronide [periplasm] | several | - | - | -
4DH_TPNO_1GLCt2pp: Glucuronate transport in via proton symport 4-Dehydroxytempol 1-O-Glucuronide, periplasmatic | 4-Dehydroxytempol 1-O-Glucuronide [periplasm] + H+ [periplasm] -> 4-Dehydroxytempol 1-O-Glucuronide [cytosol] + H+ [cytosol] | several | - | - | -
4DH_TPNOtepp: beta-glucuronidase reaction product export 4-Dehydroxytempol, periplasmatic | 4-Dehydroxytempol [cytosol] -> 4-Dehydroxytempol [periplasm] | several | - | - | -
4DH_TPNOtex: 4-Dehydroxytempol diffusion extracellular to periplasm | 4-Dehydroxytempol [extracellular space] <-> 4-Dehydroxytempol [periplasm] | several | - | - | -
4HMDGLUCtex: 4-OH-midazolam-glucuronide diffusion extracellular to periplasm | 4-OH-midazolam-glucuronide [extracellular space] <-> 4-OH-midazolam-glucuronide [periplasm] | several | - | - | -
4HMDGLUCt2pp: Glucuronate transport in via proton symport 4-OH-midazolam-glucuronide, periplasmatic | 4-OH-midazolam-glucuronide [periplasm] + H+ [periplasm] -> 4-OH-midazolam-glucuronide [cytosol] + H+ [cytosol] | several | - | - | -
4OHMDZtepp: beta-glucuronidase reaction product export 4-OH-midazolam, periplasmatic | 4-OH-midazolam [cytosol] -> 4-OH-midazolam [periplasm] | several | - | - | -
4OHMDZtex: 4-OH-midazolam diffusion extracellular to periplasm | 4-OH-midazolam [extracellular space] <-> 4-OH-midazolam [periplasm] | several | - | - | -
4OH_DCF_GLCtex: 4-Hydroxydiclofenac Glucuronide diffusion extracellular to periplasm | 4-Hydroxydiclofenac Glucuronide [extracellular space] <-> 4-Hydroxydiclofenac Glucuronide [periplasm] | several | - | - | -
4OH_DCF_GLCt2pp: Glucuronate transport in via proton symport 4-Hydroxydiclofenac Glucuronide, periplasmatic | 4-Hydroxydiclofenac Glucuronide [periplasm] + H+ [periplasm] -> 4-Hydroxydiclofenac Glucuronide [cytosol] + H+ [cytosol] | several | - | - | -
4OH_DCFtepp: beta-glucuronidase reaction product export 4-Hydroxydiclofenac, periplasmatic | 4-Hydroxydiclofenac [cytosol] -> 4-Hydroxydiclofenac [periplasm] | several | - | - | -
4OH_DCFtex: 4-Hydroxydiclofenac diffusion extracellular to periplasm | 4-Hydroxydiclofenac [extracellular space] <-> 4-Hydroxydiclofenac [periplasm] | several | - | - | -
4OH_KP_GLCtex: 4-Hydroxybenzyl Ketoprofen Glucuronide diffusion extracellular to periplasm | 4-Hydroxybenzyl Ketoprofen Glucuronide [extracellular space] <-> 4-Hydroxybenzyl Ketoprofen Glucuronide [periplasm] | several | - | - | -
4OH_KP_GLCt2pp: Glucuronate transport in via proton symport 4-Hydroxybenzyl Ketoprofen Glucuronide, periplasmatic | 4-Hydroxybenzyl Ketoprofen Glucuronide [periplasm] + H+ [periplasm] -> 4-Hydroxybenzyl Ketoprofen Glucuronide [cytosol] + H+ [cytosol] | several | - | - | -
4OH_KPtepp: beta-glucuronidase reaction product export 4-Hydroxybenzyl Ketoprofen, periplasmatic | 4-Hydroxybenzyl Ketoprofen [cytosol] -> 4-Hydroxybenzyl Ketoprofen [periplasm] | several | - | - | -
4OH_KPtex: 4-Hydroxybenzyl Ketoprofen diffusion extracellular to periplasm | 4-Hydroxybenzyl Ketoprofen [extracellular space] <-> 4-Hydroxybenzyl Ketoprofen [periplasm] | several | - | - | -
4OH_LEVOLE_GLCtex: 4-Hydroxy Levamisole Glucuronide diffusion extracellular to periplasm | 4-Hydroxy Levamisole Glucuronide [extracellular space] <-> 4-Hydroxy Levamisole Glucuronide [periplasm] | several | - | - | -
4OH_LEVOLE_GLCt2pp: Glucuronate transport in via proton symport 4-Hydroxy Levamisole Glucuronide, periplasmatic | 4-Hydroxy Levamisole Glucuronide [periplasm] + H+ [periplasm] -> 4-Hydroxy Levamisole Glucuronide [cytosol] + H+ [cytosol] | several | - | - | -
4OH_LEVOLEtepp: beta-glucuronidase reaction product export 4-Hydroxy Levamisole (M1), periplasmatic | 4-Hydroxy Levamisole (M1) [cytosol] -> 4-Hydroxy Levamisole (M1) [periplasm] | several | - | - | -
4OH_LEVOLEtex: 4-Hydroxy Levamisole (M1) diffusion extracellular to periplasm | 4-Hydroxy Levamisole (M1) [extracellular space] <-> 4-Hydroxy Levamisole (M1) [periplasm] | several | - | - | -
4OH_METH_GLCtex: 4-Hydroxymethamphetamine Glucuronide diffusion extracellular to periplasm | 4-Hydroxymethamphetamine Glucuronide [extracellular space] <-> 4-Hydroxymethamphetamine Glucuronide [periplasm] | several | - | - | -
4OH_METH_GLCt2pp: Glucuronate transport in via proton symport 4-Hydroxymethamphetamine Glucuronide, periplasmatic | 4-Hydroxymethamphetamine Glucuronide [periplasm] + H+ [periplasm] -> 4-Hydroxymethamphetamine Glucuronide [cytosol] + H+ [cytosol] | several | - | - | -
4OH_METHtepp: beta-glucuronidase reaction product export 4-Hydroxymethamphetamine, periplasmatic | 4-Hydroxymethamphetamine [cytosol] -> 4-Hydroxymethamphetamine [periplasm] | several | - | - | -
4OH_METHtex: 4-Hydroxymethamphetamine diffusion extracellular to periplasm | 4-Hydroxymethamphetamine [extracellular space] <-> 4-Hydroxymethamphetamine [periplasm] | several | - | - | -
4OH_PROPL_GLCtex: 4-Hydroxypropranolol Glucuronide diffusion extracellular to periplasm | 4-Hydroxypropranolol Glucuronide [extracellular space] <-> 4-Hydroxypropranolol Glucuronide [periplasm] | several | - | - | -
4OH_PROPL_GLCt2pp: Glucuronate transport in via proton symport 4-Hydroxypropranolol Glucuronide, periplasmatic | 4-Hydroxypropranolol Glucuronide [periplasm] + H+ [periplasm] -> 4-Hydroxypropranolol Glucuronide [cytosol] + H+ [cytosol] | several | - | - | -
4OH_PROPLtepp: beta-glucuronidase reaction product export 4-Hydroxypropanolol, periplasmatic | 4-Hydroxypropanolol [cytosol] -> 4-Hydroxypropanolol [periplasm] | several | - | - | -
4OH_PROPLtex: 4-Hydroxypropanolol diffusion extracellular to periplasm | 4-Hydroxypropanolol [extracellular space] <-> 4-Hydroxypropanolol [periplasm] | several | - | - | -
4OH_TRZ_GLCtex: 4-Hydroxy Triazolam Glucuronide diffusion extracellular to periplasm | 4-Hydroxy Triazolam Glucuronide [extracellular space] <-> 4-Hydroxy Triazolam Glucuronide [periplasm] | several | - | - | -
4OH_TRZ_GLCt2pp: Glucuronate transport in via proton symport 4-Hydroxy Triazolam Glucuronide, periplasmatic | 4-Hydroxy Triazolam Glucuronide [periplasm] + H+ [periplasm] -> 4-Hydroxy Triazolam Glucuronide [cytosol] + H+ [cytosol] | several | - | - | -
4OH_TRZtepp: beta-glucuronidase reaction product export 4-Hydroxytriazolam, periplasmatic | 4-Hydroxytriazolam [cytosol] -> 4-Hydroxytriazolam [periplasm] | several | - | - | -
4OH_TRZtex: 4-Hydroxytriazolam diffusion extracellular to periplasm | 4-Hydroxytriazolam [extracellular space] <-> 4-Hydroxytriazolam [periplasm] | several | - | - | -
4OH_VCZ_GLCtex: 4-Hydroxyvoriconazole Glucuronide diffusion extracellular to periplasm | 4-Hydroxyvoriconazole Glucuronide [extracellular space] <-> 4-Hydroxyvoriconazole Glucuronide [periplasm] | several | - | - | -
4OH_VCZ_GLCt2pp: Glucuronate transport in via proton symport 4-Hydroxyvoriconazole Glucuronide, periplasmatic | 4-Hydroxyvoriconazole Glucuronide [periplasm] + H+ [periplasm] -> 4-Hydroxyvoriconazole Glucuronide [cytosol] + H+ [cytosol] | several | - | - | -
4OH_VCZtepp: beta-glucuronidase reaction product export 4-Hydroxyvoriconazole, periplasmatic | 4-Hydroxyvoriconazole [cytosol] -> 4-Hydroxyvoriconazole [periplasm] | several | - | - | -
4OH_VCZtex: 4-Hydroxyvoriconazole diffusion extracellular to periplasm | 4-Hydroxyvoriconazole [extracellular space] <-> 4-Hydroxyvoriconazole [periplasm] | several | - | - | -
5ASAtex: 5-aminosalicylic acid (Mesalamine) diffusion extracellular to periplasm | 5-Aminosalicylic Acid (Mesalamine) [extracellular space] <-> 5-Aminosalicylic Acid (Mesalamine) [periplasm] | several | - | - | -
5ASAppp: 5-aminosalicylic acid permease, periplasmatic | 5-Aminosalicylic Acid (Mesalamine) [periplasm] <-> 5-Aminosalicylic Acid (Mesalamine) [cytosol] | several | - | - | -
5FURAtex: 5-Fluorouracil diffusion extracellular to periplasm | 5-Fluorouracil [extracellular space] <-> 5-Fluorouracil [periplasm] | several | - | - | -
5FURAtpp: 5-Fluorouracil transport via Faciliated Diffusion, periplasmatic | 5-Fluorouracil [periplasm] <-> 5-Fluorouracil [cytosol] | several | - | - | -
5MTHFtex: 5-Methyltetrahydrofolate diffusion extracellular to periplasm | 5-Methyltetrahydrofolate [extracellular space] <-> 5-Methyltetrahydrofolate [periplasm] | several | - | - | -
5OHFVSGLUtex: 5-hydroxy-fluvastatin-glucuronide diffusion extracellular to periplasm | 5-hydroxy-fluvastatin-glucuronide [extracellular space] <-> 5-hydroxy-fluvastatin-glucuronide [periplasm] | several | - | - | -
5OHFVSGLUt2pp: Glucuronate transport in via proton symport 5-hydroxy-fluvastatin-glucuronide, periplasmatic | 5-hydroxy-fluvastatin-glucuronide [periplasm] + H+ [periplasm] -> 5-hydroxy-fluvastatin-glucuronide [cytosol] + H+ [cytosol] | several | - | - | -
5OHFVStepp: beta-glucuronidase reaction product export 5-hydroxy-fluvastatin, periplasmatic | 5-hydroxy-fluvastatin [cytosol] -> 5-hydroxy-fluvastatin [periplasm] | several | - | - | -
5OHFVStex: 5-hydroxy-fluvastatin diffusion extracellular to periplasm | 5-hydroxy-fluvastatin [extracellular space] <-> 5-hydroxy-fluvastatin [periplasm] | several | - | - | -
5OH_SULFP_GLCtex: 5-Hydroxy-Sulfapyridine-O-Glucuronide diffusion extracellular to periplasm | 5-Hydroxy-Sulfapyridine-O-Glucuronide [extracellular space] <-> 5-Hydroxy-Sulfapyridine-O-Glucuronide [periplasm] | several | - | - | -
5OH_SULFP_GLCt2pp: Glucuronate transport in via proton symport 5-Hydroxy-Sulfapyridine-O-Glucuronide, periplasmatic | 5-Hydroxy-Sulfapyridine-O-Glucuronide [periplasm] + H+ [periplasm] -> 5-Hydroxy-Sulfapyridine-O-Glucuronide [cytosol] + H+ [cytosol] | several | - | - | -
5OH_SULFPtepp: beta-glucuronidase reaction product export 5-Hydroxy-Sulfapyridine, periplasmatic | 5-Hydroxy-Sulfapyridine [cytosol] -> 5-Hydroxy-Sulfapyridine [periplasm] | several | - | - | -
5OH_SULFPtex: 5-Hydroxy-Sulfapyridine diffusion extracellular to periplasm | 5-Hydroxy-Sulfapyridine [extracellular space] <-> 5-Hydroxy-Sulfapyridine [periplasm] | several | - | - | -
6BHGLZGLCtex: 6-beta-OH-gliclazide-glucuronide diffusion extracellular to periplasm | 6-beta-OH-gliclazide-glucuronide [extracellular space] <-> 6-beta-OH-gliclazide-glucuronide [periplasm] | several | - | - | -
6BHGLZGLCt2pp: Glucuronate transport in via proton symport 6-beta-OH-gliclazide-glucuronide, periplasmatic | 6-beta-OH-gliclazide-glucuronide [periplasm] + H+ [periplasm] -> 6-beta-OH-gliclazide-glucuronide [cytosol] + H+ [cytosol] | several | - | - | -
6BHGLZtepp: beta-glucuronidase reaction product export 6-beta-OH-gliclazide, periplasmatic | 6-beta-OH-gliclazide [cytosol] -> 6-beta-OH-gliclazide [periplasm] | several | - | - | -
6BHGLZtex: 6-beta-OH-gliclazide diffusion extracellular to periplasm | 6-beta-OH-gliclazide [extracellular space] <-> 6-beta-OH-gliclazide [periplasm] | several | - | - | -
6OHFVSGLUtex: 6-hydroxy-fluvastatin-glucuronide diffusion extracellular to periplasm | 6-hydroxy-fluvastatin-glucuronide [extracellular space] <-> 6-hydroxy-fluvastatin-glucuronide [periplasm] | several | - | - | -
6OHFVSGLUt2pp: Glucuronate transport in via proton symport 6-hydroxy-fluvastatin-glucuronide, periplasmatic | 6-hydroxy-fluvastatin-glucuronide [periplasm] + H+ [periplasm] -> 6-hydroxy-fluvastatin-glucuronide [cytosol] + H+ [cytosol] | several | - | - | -
6OHFVStepp: beta-glucuronidase reaction product export 6-hydroxy-fluvastatin, periplasmatic | 6-hydroxy-fluvastatin [cytosol] -> 6-hydroxy-fluvastatin [periplasm] | several | - | - | -
6OHFVStex: 6-hydroxy-fluvastatin diffusion extracellular to periplasm | 6-hydroxy-fluvastatin [extracellular space] <-> 6-hydroxy-fluvastatin [periplasm] | several | - | - | -
7A_CZPtex: 7-Aminoclonazepam diffusion extracellular to periplasm | 7-Aminoclonazepam [extracellular space] <-> 7-Aminoclonazepam [periplasm] | several | - | - | -
7BHGLZGLCtex: 7-beta-OH-gliclazide-glucuronide diffusion extracellular to periplasm | 7-beta-OH-gliclazide-glucuronide [extracellular space] <-> 7-beta-OH-gliclazide-glucuronide [periplasm] | several | - | - | -
7BHGLZGLCt2pp: Glucuronate transport in via proton symport (in),7-beta-OH-gliclazide-glucuronide, periplasmatic | 7-beta-OH-gliclazide-glucuronide [periplasm] + H+ [periplasm] -> 7-beta-OH-gliclazide-glucuronide [cytosol] + H+ [cytosol] | several | - | - | -
7BHGLZtepp: beta-glucuronidase reaction product export,7-beta-OH-gliclazide, periplasmatic | 7-beta-OH-gliclazide [cytosol] -> 7-beta-OH-gliclazide [periplasm] | several | - | - | -
7BHGLZtex: 7-beta-OH-gliclazide diffusion extracellular to periplasm | 7-beta-OH-gliclazide [extracellular space] <-> 7-beta-OH-gliclazide [periplasm] | several | - | - | -
7DHCDCHOLtex: 7-Dehydrochenodeoxycholate diffusion extracellular to periplasm | 7-Dehydrochenodeoxycholate [extracellular space] <-> 7-Dehydrochenodeoxycholate [periplasm] | several | - | - | -
7OCHOLATEtex: 3alpha,12alpha-Dihydroxy-7-oxo-5beta-cholanate diffusion extracellular to periplasm | 3alpha,12alpha-Dihydroxy-7-oxo-5beta-cholanate [extracellular space] <-> 3alpha,12alpha-Dihydroxy-7-oxo-5beta-cholanate [periplasm] | several | - | - | -
BIACt4pp: Bile acid transport, 7-Dehydrocholate, periplasmatic | 3alpha,12alpha-Dihydroxy-7-oxo-5beta-cholanate [periplasm] + H+ [periplasm] <-> 3alpha,12alpha-Dihydroxy-7-oxo-5beta-cholanate [cytosol] + H+ [cytosol] | several | - | - | -
7OH_EFV_GLCtex: 7-hydroxy-Efavirenz Glucuronide diffusion extracellular to periplasm | 7-hydroxy-Efavirenz Glucuronide [extracellular space] <-> 7-hydroxy-Efavirenz Glucuronide [periplasm] | several | - | - | -
7OH_EFV_GLCt2pp: Glucuronate transport in via proton symport 7-hydroxy-Efavirenz Glucuronide, periplasmatic | 7-hydroxy-Efavirenz Glucuronide [periplasm] + H+ [periplasm] -> 7-hydroxy-Efavirenz Glucuronide [cytosol] + H+ [cytosol] | several | - | - | -
7OH_EFVtepp: beta-glucuronidase reaction product export 7-hydroxy-Efavirenz, periplasmatic | 7-hydroxy-Efavirenz [cytosol] -> 7-hydroxy-Efavirenz [periplasm] | several | - | - | -
7OH_EFVtex: 7-hydroxy-Efavirenz diffusion extracellular to periplasm | 7-hydroxy-Efavirenz [extracellular space] <-> 7-hydroxy-Efavirenz [periplasm] | several | - | - | -
814DIOH_EFV_GLCtex: 8,14-Dihydroxyefavirenz Glucuronide diffusion extracellular to periplasm | 8,14-Dihydroxyefavirenz Glucuronide [extracellular space] <-> 8,14-Dihydroxyefavirenz Glucuronide [periplasm] | several | - | - | -
814DIOH_EFV_GLCt2pp: Glucuronate transport in via proton symport 8 14-Dihydroxyefavirenz Glucuronide, periplasmatic | 8,14-Dihydroxyefavirenz Glucuronide [periplasm] + H+ [periplasm] -> 8,14-Dihydroxyefavirenz Glucuronide [cytosol] + H+ [cytosol] | several | - | - | -
814DIOH_EFVtepp: beta-glucuronidase reaction product export 8 14-Dihydroxyefavirenz, periplasmatic | 8,14-Dihydroxyefavirenz [cytosol] -> 8,14-Dihydroxyefavirenz [periplasm] | several | - | - | -
814DIOH_EFVtex: 8,14-Dihydroxyefavirenz diffusion extracellular to periplasm | 8,14-Dihydroxyefavirenz [extracellular space] <-> 8,14-Dihydroxyefavirenz [periplasm] | several | - | - | -
8OH_EFV_GLCtex: 8-hydroxy-Efavirenz Glucuronide diffusion extracellular to periplasm | 8-hydroxy-Efavirenz Glucuronide [extracellular space] <-> 8-hydroxy-Efavirenz Glucuronide [periplasm] | several | - | - | -
8OH_EFV_GLCt2pp: Glucuronate transport in via proton symport 8-hydroxy-Efavirenz Glucuronide, periplasmatic | 8-hydroxy-Efavirenz Glucuronide [periplasm] + H+ [periplasm] -> 8-hydroxy-Efavirenz Glucuronide [cytosol] + H+ [cytosol] | several | - | - | -
8OH_EFVtepp: beta-glucuronidase reaction product export 8-hydroxy-Efavirenz, periplasmatic | 8-hydroxy-Efavirenz [cytosol] -> 8-hydroxy-Efavirenz [periplasm] | several | - | - | -
8OH_EFVtex: 8-hydroxy-Efavirenz diffusion extracellular to periplasm | 8-hydroxy-Efavirenz [extracellular space] <-> 8-hydroxy-Efavirenz [periplasm] | several | - | - | -
AC5ASAppp: N-Acetyl-5-Aminosalicylic Acid permease, periplasmatic | N-Acetyl-5-Aminosalicylic Acid [cytosol] <-> N-Acetyl-5-Aminosalicylic Acid [periplasm] | several | - | - | -
AC5ASAtex: N-Acetyl-5-Aminosalicylic Acid diffusion extracellular to periplasm | N-Acetyl-5-Aminosalicylic Acid [extracellular space] <-> N-Acetyl-5-Aminosalicylic Acid [periplasm] | several | - | - | -
ACALDtex: acetaldehyde diffusion extracellular to periplasm | Acetaldehyde [extracellular space] <-> Acetaldehyde [periplasm] | several | - | - | -
ACALDtpp: Acetaldehyde Reversible Transport, periplasmatic | Acetaldehyde [periplasm] <-> Acetaldehyde [cytosol] | several | - | - | -
ACGAMtex: N-acetyl-D-glucosamine diffusion extracellular to periplasm | N-acetyl-D-glucosamine [extracellular space] <-> N-acetyl-D-glucosamine [periplasm] | several | - | - | -
ACGAptspp: N-Acetyl-D-glucosamine transport via PEP:Pyr PTS, periplasmatic | N-acetyl-D-glucosamine [periplasm] + Phosphoenolpyruvate [cytosol] -> N-acetyl-D-glucosamine 6-phosphate(2-) [cytosol] + Pyruvate [cytosol] | several | - | - | -
ACISNZDppp: N-Acetylisoniazid permease, periplasmatic | N-Acetylisoniazid [cytosol] <-> N-Acetylisoniazid [periplasm] | several | - | - | -
ACISNZDtex: N-Acetylisoniazid diffusion extracellular to periplasm | N-Acetylisoniazid [extracellular space] <-> N-Acetylisoniazid [periplasm] | several | - | - | -
ACMPGLUtex: Acetaminophen glucuronide diffusion extracellular to periplasm | Acetaminophen glucuronide [extracellular space] <-> Acetaminophen glucuronide [periplasm] | several | - | - | -
ACMPGLUt2pp: Glucuronate transport in via proton symport Acetaminophen glucuronide, periplasmatic | Acetaminophen glucuronide [periplasm] + H+ [periplasm] -> Acetaminophen glucuronide [cytosol] + H+ [cytosol] | several | - | - | -
ACMP_GLCtex: Acetaminophen Glucuronide diffusion extracellular to periplasm | Acetaminophen Glucuronide [extracellular space] <-> Acetaminophen Glucuronide [periplasm] | several | - | - | -
ACMP_GLCt2pp: Glucuronate transport in via proton symport Acetaminophen Glucuronide, periplasmatic | Acetaminophen Glucuronide [periplasm] + H+ [periplasm] -> Acetaminophen Glucuronide [cytosol] + H+ [cytosol] | several | - | - | -
ACMPtepp: beta-glucuronidase reaction product export Acetaminophen, periplasmatic | acetaminophen/ paracetamol [cytosol] -> acetaminophen/ paracetamol [periplasm] | several | - | - | -
ACMPtex: acetaminophen/ paracetamol diffusion extracellular to periplasm | acetaminophen/ paracetamol [extracellular space] <-> acetaminophen/ paracetamol [periplasm] | several | - | - | -
AC_AMN_B_GLY_GLCtex: Acetyl 4-Aminobenzoylglycine Glucuronide diffusion extracellular to periplasm | Acetyl 4-Aminobenzoylglycine Glucuronide [extracellular space] <-> Acetyl 4-Aminobenzoylglycine Glucuronide [periplasm] | several | - | - | -
AC_AMN_B_GLY_GLCt2pp: Glucuronate transport in via proton symport Acetyl 4-Aminobenzoylglycine Glucuronide, periplasmatic | Acetyl 4-Aminobenzoylglycine Glucuronide [periplasm] + H+ [periplasm] -> Acetyl 4-Aminobenzoylglycine Glucuronide [cytosol] + H+ [cytosol] | several | - | - | -
AC_AMN_B_GLYtepp: beta-glucuronidase reaction product export Acetyl 4-Aminobenzoylglycine, periplasmatic | Acetyl 4-Aminobenzoylglycine [cytosol] -> Acetyl 4-Aminobenzoylglycine [periplasm] | several | - | - | -
AC_AMN_B_GLYtex: Acetyl 4-Aminobenzoylglycine diffusion extracellular to periplasm | Acetyl 4-Aminobenzoylglycine [extracellular space] <-> Acetyl 4-Aminobenzoylglycine [periplasm] | several | - | - | -
ACtex: acetate diffusion extracellular to periplasm | Acetate [extracellular space] <-> Acetate [periplasm] | several | - | - | -
ACtrpp: acetate transporter, periplasmatic | Acetate [periplasm] <-> Acetate [cytosol] | several | - | - | -
ADNtex: Adenosine diffusion extracellular to periplasm | Adenosine [extracellular space] <-> Adenosine [periplasm] | several | - | - | -
ADNCNT3tcpp: Adenosine Transport Cnt3, periplasmatic | Adenosine [periplasm] + H+ [periplasm] <-> Adenosine [cytosol] + H+ [cytosol] | several | - | - | -
ADOCBLtex: Adenosylcobalamin diffusion extracellular to periplasm | Adenosylcobalamin [extracellular space] <-> Adenosylcobalamin [periplasm] | several | - | - | -
ADOCBLabcpp: Adenosylcobalamin transport via ABC system, periplasmatic | Adenosylcobalamin [periplasm] + ATP [cytosol] + H2O [cytosol] -> Adenosylcobalamin [cytosol] + ADP [cytosol] + H+ [cytosol] + phosphate [cytosol] | several | - | - | -
CBLTDepp: Release of B12 by SIMPle Diffusion, periplasmatic | Adenosylcobalamin [cytosol] -> Adenosylcobalamin [periplasm] | several | - | - | -
AKGtex: 2-Oxoglutarate diffusion extracellular to periplasm | 2-Oxoglutarate [extracellular space] <-> 2-Oxoglutarate [periplasm] | several | - | - | -
AKGt2rpp: 2-oxoglutarate reversible transport via symport, periplasmatic | 2-Oxoglutarate [periplasm] + H+ [periplasm] <-> 2-Oxoglutarate [cytosol] + H+ [cytosol] | several | - | - | -
ALAASPtex: L-alanyl-L-aspartate diffusion extracellular to periplasm | L-alanyl-L-aspartate [extracellular space] <-> L-alanyl-L-aspartate [periplasm] | several | - | - | -
ALAASPabcpp: L-alanyl-L-aspartate transport via ABC system, periplasmatic | L-alanyl-L-aspartate [periplasm] + ATP [cytosol] + H2O [cytosol] -> ADP [cytosol] + L-alanyl-L-aspartate [cytosol] + H+ [cytosol] + phosphate [cytosol] | several | - | - | -